One subsystem of JB_bin_5_pep (JianfengLiu1/Biohydrogen_GEMs_iMeta), a genome-scale metabolic model of an organism or community that the file does not name: 7 reactions and 4 genes.
The model file names no subsystems; reactions are grouped by the subsystem or pathway that their identifiers have in BiGG, VMH, KEGG or MetaCyc, so a group may be only a fragment of its pathway.

- Fumarate + Menaquinol 8 → Menaquinone 8 + Succinate in the cytosol. Fumarate reductase, no gene assigned.
- ATP + Coenzyme A + Succinate ⇌ ADP + Phosphate + Succinyl-CoA in the cytosol. Succinyl-CoA synthetase (ADP-forming) (EC 6.2.1.5), encoded by JB_bin_5_GM000287.
- Fumarate + H2O ⇌ L-Malate in the cytosol. Fumarase (EC 4.2.1.2), encoded by JB_bin_5_GM000715.
- L-Malate + Nicotinamide adenine dinucleotide ⇌ H+ + Nicotinamide adenine dinucleotide - reduced + Oxaloacetate in the cytosol. Malate dehydrogenase (EC 1.1.1.299, 1.1.1.37), encoded by JB_bin_5_GM000274.
- Acetyl-CoA + H2O + Oxaloacetate → Citrate + Coenzyme A + H+ in the cytosol. Citrate synthase (EC 2.3.3.1, 2.3.3.16, 2.3.3.3), no gene assigned.
- Citrate ⇌ Isocitrate in the cytosol. Aconitate hydratase (EC 4.2.1.3), no gene assigned.
- 2-Oxoglutarate + Coenzyme A + 2 Oxidized ferredoxin → CO2 + 2 Reduced ferredoxin + H+ + Succinyl-CoA in the cytosol. MNXR84838, encoded by JB_bin_5_GM000210.

Genes: JB_bin_5_GM000715, JB_bin_5_GM000210, JB_bin_5_GM000274, JB_bin_5_GM000287

Subsystem: Citric Acid Cycle